De Novo Triacylglycerol Biosynthesis TG(14:1(9Z)/16:1(9Z)/20:3(8Z,11Z,14Z)) (SMP0064430, PW065440)

Organism: Mus musculus
Category: Metabolite Pathway / Metabolic
Propagated by homology from SMP0032532

Reactions and transport:
1. NADH + Dihydroxyacetone phosphate + Hydrogen Ion => NAD + Glycerol 3-phosphate; catalyst: Glycerol-3-phosphate dehydrogenase [NAD(+)], cytoplasmic (Gpd1)
2. Myristoleoyl-CoA + Glycerol 3-phosphate => Coenzyme A + LPA(14:1(9Z)/0:0); catalyst: Glycerol-3-phosphate acyltransferase 1, mitochondrial (Gpam)
3. Transport: LPA(14:1(9Z)/0:0) [Mitochondrial Outer Membrane] => LPA(14:1(9Z)/0:0) [Endoplasmic Reticulum Membrane]
4. LPA(14:1(9Z)/0:0) + Palmitoleyl-CoA => Coenzyme A + PA(14:1(9Z)/16:1(9Z)); catalyst: 1-acyl-sn-glycerol-3-phosphate acyltransferase beta (Agpat2)
5. PA(14:1(9Z)/16:1(9Z)) + Water => Phosphate + DG(14:1(9Z)/16:1(9Z)/0:0); catalyst: Phosphatidate phosphatase LPIN1 (Lpin1)
6. Dihomo-gamma-Linolenoyl-CoA + DG(14:1(9Z)/16:1(9Z)/0:0) => Coenzyme A + TG(14:1(9Z)/16:1(9Z)/20:3(8Z,11Z,14Z)); catalyst: Diacylglycerol O-acyltransferase 1 (Dgat1)

Linked pathways:
Glycolysis via Dihydroxyacetone phosphate

Proteins:
Diacylglycerol O-acyltransferase 1 (Dgat1, Q9Z2A7); Glycerol-3-phosphate acyltransferase 1, mitochondrial (Gpam, Q61586); Phosphatidate phosphatase LPIN1 (Lpin1, Q91ZP3); 1-acyl-sn-glycerol-3-phosphate acyltransferase beta (Agpat2, Q8K3K7); Glycerol-3-phosphate dehydrogenase [NAD(+)], cytoplasmic (Gpd1, P13707)

Metabolites:
Coenzyme A; DG(14:1(9Z)/16:1(9Z)/0:0); Dihomo-gamma-Linolenoyl-CoA; Dihydroxyacetone phosphate; Glycerol 3-phosphate; Hydrogen Ion; LPA(14:1(9Z)/0:0); Myristoleoyl-CoA; NAD; NADH; PA(14:1(9Z)/16:1(9Z)); Palmitoleyl-CoA; Phosphate; TG(14:1(9Z)/16:1(9Z)/20:3(8Z,11Z,14Z)); Water

Description:
A triglyceride (TG, triacylglycerol, TAG, or triacylglyceride) is an ester derived from glycerol and three fatty acids. Triglycerides are the main constituents of body fat in humans and other animals, as well as vegetable fat. They are also present in the blood to enable the bidirectional transference of adipose fat and blood glucose from the liver, and are a major component of human skin oils (Wikipedia). De novo biosynthesis of triglycerides is also known as the phosphatidic acid pathway, and it is mainly associated with the liver and adipose tissue. All membrane-localized enzymes are coloured dark green in the image. First, dihydroxyacetone phosphate (or glycerone phosphate) from glycolysis is used by the cytosolic enzyme glycerol-3-phosphate dehydrogenase [NAD(+)] to synthesize sn-glycerol 3-phosphate. Second, the mitochondrial outer membrane enzyme glycerol-3-phosphate acyltransferase esterifies an acyl-group to the sn-1 position of sn-glycerol 3-phosphate to form 1-acyl-sn-glycerol 3-phosphate (lysophosphatidic acid or LPA). The next three steps are localized to the endoplasmic reticulum membrane. The enzyme 1-acyl-sn-glycerol-3-phosphate acyltransferase converts LPA into phosphatidic acid (1,2-diacyl-sn-glycerol 3-phosphate) by esterifying an acyl-group to the sn-2 position of the glycerol backbone. Next, magnesium-dependent phosphatidate phosphatase catalyzes the conversion of phosphatidic acid into diacylglycerol. Last, the enzyme diacylglycerol O-acyltransferase synthesizes triacylglycerol from diacylglycerol and a fatty acyl-CoA.

References:
PMID 8944226, PMID 3027100, PMID 3755721, PMID 3015943, PMID 11792863, PMID 11138012, PMID 16141072